Anthocyanin biosynthesis in Limosilactobacillus reuteri
Subsystem of Lactobacillus reuteri strain 609e (Tjmoutinho/Lactobacillus), a genome-scale metabolic model of Limosilactobacillus reuteri. It holds 6 reactions and 1 gene.
The model file names no subsystems; reactions are grouped by the subsystem or pathway that their identifiers have in BiGG, VMH, KEGG or MetaCyc, so a group may be only a fragment of its pathway.

1. hydroxycinnamoyl-CoA:anthocyanidin 3,5-diglucoside 5-O-glucoside-6'''-O-hydroxycinnamoyltransferase (rxn07670_c), EC 2.3.1.153
   4-Coumaroyl-CoA + Pelargonin ⇌ CoA + Pelargonidin 3-O-beta-D-glucoside 5-O-(6-coumaroyl-beta-D-glucoside)  (cytosol)
   Genes: 1598_._318_._peg_._1349

2. hydroxycinnamoyl-CoA:anthocyanidin 3,5-diglucoside 5-O-glucoside-6'''-O-hydroxycinnamoyltransferase (rxn07721_c), EC 2.3.1.153
   Caffeoyl-CoA + Cyanin ⇌ CoA + Cyanidin 3-glucoside 5-caffeoylglucoside  (cytosol)
   Genes: 1598_._318_._peg_._1349

3. hydroxycinnamoyl-CoA:anthocyanidin 3,5-diglucoside 5-O-glucoside-6'''-O-hydroxycinnamoyltransferase (rxn07734_c), EC 2.3.1.153
   Caffeoyl-CoA + Delphin ⇌ CoA + Delphinidin 3-glucoside 5-caffoyl-glucoside  (cytosol)
   Genes: 1598_._318_._peg_._1349

4. hydroxycinnamoyl-CoA:anthocyanidin 3,5-diglucoside 5-O-glucoside-6'''-O-hydroxycinnamoyltransferase (rxn07673_c), EC 2.3.1.153
   4-Coumaroyl-CoA + Delphin ⇌ CoA + Delphinidin 3-O-beta-D-glucoside 5-O-(6-coumaroyl-beta-D-glucoside)  (cytosol)
   Genes: 1598_._318_._peg_._1349

5. hydroxycinnamoyl-CoA:anthocyanidin 3,5-diglucoside 5-O-glucoside-6'''-O-hydroxycinnamoyltransferase (rxn07720_c), EC 2.3.1.153
   Caffeoyl-CoA + Pelargonin ⇌ CoA + Pelargonidin 3-glucoside 5-caffeoylglucoside  (cytosol)
   Genes: 1598_._318_._peg_._1349

6. hydroxycinnamoyl-CoA:anthocyanidin 3,5-diglucoside 5-O-glucoside-6'''-O-hydroxycinnamoyltransferase (rxn07672_c), EC 2.3.1.153
   4-Coumaroyl-CoA + Cyanin ⇌ CoA + Cyanidin 3-O-beta-D-glucoside 5-O-(6-coumaroyl-beta-D-glucoside)  (cytosol)
   Genes: 1598_._318_._peg_._1349